Valine, leucine and isoleucine degradation in an organism or community that the file does not name
Subsystem of 1496.5994.PATRIC.KEGGprot.bhi (csbl/cdifficile_diet_interactions), a genome-scale metabolic model of an organism or community that the file does not name. It holds 6 reactions and 3 genes.
The model file names no subsystems; reactions are grouped by the subsystem or pathway that their identifiers have in BiGG, VMH, KEGG or MetaCyc, so a group may be only a fragment of its pathway.
The model names genes by KEGG entries, such as cdf:CD630_22060. These are probably homologs, not this organism's own genes.

reaction | equation | compartment | EC | gene rule | PMID
rxn32720_c: (S)-Methylmalonate semialdehyde:NAD+ oxidoreductase | 3-Oxo-2-methylpropanoate + H2O + NAD ⇌ Methylmalonate + NADH + 2 H+ | cytosol | 1.2.1.3 | cdf:CD630_22060 | -
rxn27956_c: Isovaleryl-Coa Dehydrogenase | Isovaleryl-CoA + FAD ⇌ Dimethylacryloyl-CoA + FADH2 | cytosol | 1.3.8.4, 1.3.99.10, 1.3.99.3 | psyt:DSAG12_01122 | -
rxn35554_c: 3-methyl-2-oxobutanoate dehydrogenase, 4-Methyl-2-oxopentanoate transforming | 4MOP + TPP + H+ ⇌ 3-Methyl-1-hydroxybutyl-TPP + CO2 | cytosol | 1.2.4.4 | vbs:EGM51_15505 | -
rxn35553_c: 3-methyl-2-oxobutanoate dehydrogenase, 3-Methyl-2-oxopentanoate transforming | TPP + H+ + 3MOP ⇌ 2-Methyl-1-hydroxybutyl-TPP + CO2 | cytosol | 1.2.4.4 | vbs:EGM51_15505 | -
rxn35551_c: 3-methyl-2-oxobutanoate dehydrogenase, 2-Methyl-1-hydroxypropyl-ThPP transforming | 2-Methyl-1-hydroxypropyl-TPP + Lipoamide ⇌ TPP + S-(2-Methylpropionyl)-dihydrolipoamide | cytosol | 1.2.4.4 | vbs:EGM51_15505 | -
rxn35549_c: 3-methyl-2-oxobutanoate dehydrogenase | TPP + H+ + 3-Methyl-2-oxobutanoate ⇌ CO2 + 2-Methyl-1-hydroxypropyl-TPP | cytosol | 1.2.4.4 | vbs:EGM51_15505 | -

Genes: cdf:CD630_22060, psyt:DSAG12_01122, vbs:EGM51_15505